1262755.0 (lanl/friendlyNets): Folate biosynthesis
Organism: Blautia sp. CAG:237
13 reactions and 11 genes.
The model file names no subsystems; reactions are grouped by the subsystem or pathway that their identifiers have in BiGG, VMH, KEGG or MetaCyc, so a group may be only a fragment of its pathway.

1. chorismate:L-glutamine aminotransferase (rxn01257_c0), EC 2.6.1.85
   L-Glutamine + Chorismate <-> L-Glutamate + ADC  (cytosol)
   Genes: CDB77679.1 or CDB77680.1

2. 7,8-dihydropteroate:L-glutamate ligase (ADP-forming) (rxn01603_c0), EC 6.3.2.12, 6.3.2.17
   ATP + L-Glutamate + Dihydropteroate -> ADP + Phosphate + H+ + Dihydrofolate  (cytosol)
   Genes: (CDB76920.1 or CDB78744.1) and (CDB76920.1 or CDB78744.1)

3. Tetrahydrofolate:L-glutamate gamma-ligase (ADP-forming) (rxn00689_c0), EC 6.3.2.17
   ATP + L-Glutamate + Tetrahydrofolate -> THF-L-glutamate + ADP + Phosphate + H+  (cytosol)
   Genes: CDB76920.1 or CDB78744.1

4. 4-amino-4-deoxychorismate pyruvate-lyase (rxn03841_c0), EC 4.1.3.38
   ADC -> Pyruvate + H+ + ABEE  (cytosol)
   Genes: CDB77681.1

5. 2-amino-4-hydroxy-6-hydroxymethyl-7,8-dihydropteridine-diphosphate:4-aminobenzoate 2-amino-4-hydroxydihydropteridine-6-methenyltransferase (rxn02201_c0), EC 2.5.1.15
   ABEE + 2-Amino-4-hydroxy-6-hydroxymethyl-7-8-dihydropteridinediphosphate -> PPi + H+ + Dihydropteroate  (cytosol)
   Genes: CDB77676.1 or CDB77675.1

6. 2-amino-4-hydroxy-6-hydroxymethyl-7,8-dihydropteridine:4-aminobenzoate 2-amino-4-hydroxydihydropteridine-6-methenyltransferase (rxn02200_c0), EC 2.5.1.15
   ABEE + 6-hydroxymethyl dihydropterin <-> H2O + Dihydropteroate  (cytosol)
   Genes: CDB77676.1 or CDB77675.1

7. GTP 8,9-hydrolase (rxn00302_c0), EC 3.5.4.16
   H2O + GTP -> Formamidopyrimidine nucleoside triphosphate  (cytosol)
   Genes: CDB77678.1

8. formamidopyrimidine nucleoside triphosphate amidohydrolase (rxn03419_c0), EC 3.5.4.16
   Formamidopyrimidine nucleoside triphosphate + H2O <-> Formate + 2,5-Diaminopyrimidine nucleoside triphosphate + H+  (cytosol)
   Genes: CDB77678.1

9. 2,5-Diaminopyrimidine nucleoside triphosphate mutase (rxn03421_c0), EC 3.5.4.16
   2,5-Diaminopyrimidine nucleoside triphosphate <-> 2,5-Diamino-6-(5'-triphosphoryl-3',4'-trihydroxy-2'-oxopentyl)- amino-4-oxopyrimidine  (cytosol)
   Genes: CDB77678.1 or CDB77283.1

10. 2-Amino-4-hydroxy-6-(erythro-1,2,3-trihydroxypropyl) dihydropteridine triphosphate hydrolase (rxn03174_c0), EC 3.5.4.16
   2,5-Diamino-6-(5'-triphosphoryl-3',4'-trihydroxy-2'-oxopentyl)- amino-4-oxopyrimidine -> 7,8-Dihydroneopterin 3'-triphosphate + H2O  (cytosol)
   Genes: CDB77678.1 or CDB77620.1

11. 2-Amino-4-hydroxy-6-(erythro-1,2,3-trihydroxypropyl) dihydropteridine triphosphate phosphohydrolase (alkaline optimum) (rxn03167_c0), EC 3.1.3.1
   3 H2O + 7,8-Dihydroneopterin 3'-triphosphate -> 3 Phosphate + 3 H+ + Dihydroneopterin  (cytosol)
   Genes: CDB77677.1

12. 2-amino-4-hydroxy-6-(D-erythro-1,2,3-trihydroxypropyl)-7,8-dihydropteridine glycolaldehyde-lyase (rxn02504_c0), EC 4.1.2.25
   Dihydroneopterin <-> Glycolaldehyde + 6-hydroxymethyl dihydropterin  (cytosol)
   Genes: CDB77675.1

13. ATP:2-amino-4-hydroxy-6-hydroxymethyl-7,8-dihydropteridine 6'-pyrophosphotransferase (rxn02503_c0), EC 2.7.6.3
   ATP + 6-hydroxymethyl dihydropterin -> AMP + H+ + 2-Amino-4-hydroxy-6-hydroxymethyl-7-8-dihydropteridinediphosphate  (cytosol)
   Genes: CDB77675.1